A KEGG organism pathway
Organism: Aspergillus fumigatus (Eukaryotes > Fungi > Ascomycetes > Eurotiomycetes) (part 11 of 11)
The steps and any description are KEGG's general ones. This genome's genes are matched to them by orthology.

Further reactions
* Protein lysine <=> Protein N6-methyl-L-lysine. Protein lysine + S-Adenosyl-L-methionine <=> Protein N6-methyl-L-lysine + S-Adenosyl-L-homocysteine (R03875, EC 2.1.1.354, 2.1.1.355, 2.1.1.359, 2.1.1.360). Catalysed by [histone H3]-lysine4 N-trimethyltransferase ASH1L: AFUA_3G06480; [histone H3]-lysine9 N-trimethyltransferase SUV39H: AFUA_1G11090; [histone H3]-lysine4 N-trimethyltransferase SETD1: AFUA_6G06335; [histone H3]-lysine79 N-trimethyltransferase: AFUA_5G12110; [histone H3]-lysine36 N-trimethyltransferase: AFUA_5G06000.
* Protein N6-methyl-L-lysine <=> Protein N6,N6-dimethyl-L-lysine. S-Adenosyl-L-methionine + Protein N6-methyl-L-lysine <=> S-Adenosyl-L-homocysteine + Protein N6,N6-dimethyl-L-lysine (R04866, EC 2.1.1.354, 2.1.1.355, 2.1.1.359, 2.1.1.360, 2.1.1.362). Catalysed by [histone H3]-lysine4 N-trimethyltransferase ASH1L: AFUA_3G06480; [histone H3]-lysine9 N-trimethyltransferase SUV39H: AFUA_1G11090; [histone H3]-lysine4 N-trimethyltransferase SETD1: AFUA_6G06335; [histone H3]-lysine79 N-trimethyltransferase: AFUA_5G12110; [histone H4]-N-methyl-L-lysine20 N-methyltransferase: AFUA_2G08510; [histone H3]-lysine36 N-trimethyltransferase: AFUA_5G06000.
* Protein N6,N6-dimethyl-L-lysine <=> Protein N6,N6,N6-trimethyl-L-lysine. S-Adenosyl-L-methionine + Protein N6,N6-dimethyl-L-lysine <=> S-Adenosyl-L-homocysteine + Protein N6,N6,N6-trimethyl-L-lysine (R04867, EC 2.1.1.354, 2.1.1.355, 2.1.1.359, 2.1.1.360). Catalysed by [histone H3]-lysine4 N-trimethyltransferase ASH1L: AFUA_3G06480; [histone H3]-lysine9 N-trimethyltransferase SUV39H: AFUA_1G11090; [histone H3]-lysine4 N-trimethyltransferase SETD1: AFUA_6G06335; [histone H3]-lysine79 N-trimethyltransferase: AFUA_5G12110; [histone H3]-lysine36 N-trimethyltransferase: AFUA_5G06000.
* Glutaminyl-tRNA <=> L-Glutamyl-tRNA(Gln). Glutaminyl-tRNA + L-Glutamate + Orthophosphate + ADP <=> L-Glutamyl-tRNA(Gln) + L-Glutamine + ATP + H2O (R03905, EC 6.3.5.7). Catalysed by aspartyl-tRNA(Asn)/glutamyl-tRNA(Gln) amidotransferase subunit A: AFUA_3G04130; aspartyl-tRNA(Asn)/glutamyl-tRNA(Gln) amidotransferase subunit B: AFUA_3G11440.
* 3-Hydroxyisovaleryl-CoA <=> 3-Methylcrotonyl-CoA. 3-Hydroxyisovaleryl-CoA <=> 3-Methylcrotonyl-CoA + H2O (R04137, EC 4.2.1.17). Catalysed by enoyl-CoA hydratase: AFUA_2G10920, AFUA_8G01210.
* Globoside <=> alpha-D-Galactosyl-(1->4)-beta-D-galactosyl-(1->4)-beta-D-glucosyl-(1<->1)-ceramide. alpha-D-Galactosyl-(1->4)-beta-D-galactosyl-(1->4)-beta-D-glucosyl-(1<->1)-ceramide + N-Acetyl-D-galactosamine <=> Globoside + H2O (R04184, EC 3.2.1.52). Catalysed by hexosaminidase: AFUA_2G00640, AFUA_8G05020.
* alpha-D-Galactosyl-(1->4)-beta-D-galactosyl-(1->4)-beta-D-glucosyl-(1<->1)-ceramide <=> Lactosylceramide. alpha-D-Galactosyl-(1->4)-beta-D-galactosyl-(1->4)-beta-D-glucosyl-(1<->1)-ceramide + H2O <=> D-Galactose + Lactosylceramide (R03618, EC 3.2.1.22). Catalysed by alpha-galactosidase: AFUA_1G01200, AFUA_4G03585, AFUA_5G02130, AFUA_5G13830, AFUA_6G02560, AFUA_8G01100, AFUA_8G01130.
* (2S,3S)-3-Hydroxy-2-methylbutanoyl-CoA <=> 2-Methylbut-2-enoyl-CoA. (2S,3S)-3-Hydroxy-2-methylbutanoyl-CoA <=> 2-Methylbut-2-enoyl-CoA + H2O (R04204, EC 4.2.1.17). Catalysed by enoyl-CoA hydratase: AFUA_2G10920, AFUA_8G01210.
* 2-Methylbut-2-enoyl-CoA <=> (S)-2-Methylbutanoyl-CoA. (S)-2-Methylbutanoyl-CoA + Acceptor <=> 2-Methylbut-2-enoyl-CoA + Reduced acceptor (R03172, EC 1.3.8.5, 1.3.8.7). Catalysed by acyl-CoA dehydrogenase: AFUA_5G06500, AFUA_7G06510; short-chain 2-methylacyl-CoA dehydrogenase: AFUA_1G14850.
* 2-Aminoethylphosphonate <=> CMP-2-aminoethylphosphonate. CTP + 2-Aminoethylphosphonate <=> Diphosphate + CMP-2-aminoethylphosphonate (R04247, EC 2.7.7.14). Catalysed by ethanolamine-phosphate cytidylyltransferase: AFUA_4G05940.
* CMP-2-aminoethylphosphonate <=> Diacylglyceryl-2-aminoethylphosphonate. CMP-2-aminoethylphosphonate + 1,2-Diacyl-sn-glycerol <=> CMP + Diacylglyceryl-2-aminoethylphosphonate (R04920, EC 2.7.8.1). Catalysed by ethanolaminephosphotransferase: AFUA_3G06650, AFUA_8G04940.
* trans-3-Hydroxy-L-proline <=> 1-Pyrroline-2-carboxylate. trans-3-Hydroxy-L-proline <=> 1-Pyrroline-2-carboxylate + H2O (R04374, EC 4.2.1.77). Catalysed by trans-L-3-hydroxyproline dehydratase: AFUA_5G02000.
* O-1-Alk-1-enyl-2-acyl-sn-glycero-3-phosphoethanolamine <=> 1-Alkenyl-2-acylglycerol. O-1-Alk-1-enyl-2-acyl-sn-glycero-3-phosphoethanolamine + H2O <=> 1-Alkenyl-2-acylglycerol + Ethanolamine phosphate (R07381, EC 3.1.4.3). Catalysed by phospholipase C: AFUA_3G01530.
* O-1-Alk-1-enyl-2-acyl-sn-glycero-3-phosphoethanolamine <=> 1-Alkenyl-2-acylglycerol. O-1-Alk-1-enyl-2-acyl-sn-glycero-3-phosphoethanolamine + CMP <=> 1-Alkenyl-2-acylglycerol + CDP-ethanolamine (R07384, EC 2.7.8.1). Catalysed by ethanolaminephosphotransferase: AFUA_3G06650, AFUA_8G04940.
* O-1-Alk-1-enyl-2-acyl-sn-glycero-3-phosphoethanolamine <=> 2-Acyl-1-(1-alkenyl)-sn-glycero-3-phosphate. O-1-Alk-1-enyl-2-acyl-sn-glycero-3-phosphoethanolamine + H2O <=> 2-Acyl-1-(1-alkenyl)-sn-glycero-3-phosphate + Ethanolamine (R07385, EC 3.1.4.4). Catalysed by phospholipase D1/2: AFUA_2G16520, AFUA_3G05630, AFUA_7G05580.
* N-Acetyl-D-galactosaminyl-(N-acetylneuraminyl)-D-galactosyl-D-glucosylceramide <=> GM3. N-Acetyl-D-galactosaminyl-(N-acetylneuraminyl)-D-galactosyl-D-glucosylceramide + H2O <=> GM3 + N-Acetyl-D-galactosamine (R04586, EC 3.2.1.52). Catalysed by hexosaminidase: AFUA_2G00640, AFUA_8G05020.
* GM3 <=> Lactosylceramide. Lactosylceramide + N-Acetylneuraminate <=> GM3 + H2O (R03491, EC 3.2.1.18). Catalysed by sialidase-1: AFUA_4G13800.
* 5-Hydroxyindoleacetaldehyde <=> 5-Hydroxyindoleacetate. 5-Hydroxyindoleacetaldehyde + NAD+ + H2O <=> 5-Hydroxyindoleacetate + H+ + NADH (R04903, EC 1.2.1.3). Catalysed by aldehyde dehydrogenase (NAD+): AFUA_2G00720, AFUA_4G08600, AFUA_6G11430, AFUA_7G01000, AFUA_8G02310.
* 5-Hydroxykynurenamine <=> 4,6-Dihydroxyquinoline. 5-Hydroxykynurenamine + H2O + Oxygen <=> 4,6-Dihydroxyquinoline + Ammonia + Hydrogen peroxide + H2O (R04908, EC 1.4.3.4). Catalysed by monoamine oxidase: AFUA_3G00100.
* 5-Hydroxykynurenamine <=> 5-Hydroxykynurenine. 5-Hydroxykynurenamine + CO2 <=> 5-Hydroxykynurenine (R04909, EC 4.1.1.28). Catalysed by aromatic-L-amino-acid/L-tryptophan decarboxylase: AFUA_3G02240.
* Se-Methyl-L-selenocysteine <=> Methaneselenol. Se-Methyl-L-selenocysteine + H2O <=> Pyruvate + Ammonia + Methaneselenol (R09366, EC 4.4.1.1). Catalysed by cystathionine gamma-lyase: AFUA_8G04340.
* L-Selenocysteine <=> L-Selenocystathionine. O-Phosphorylhomoserine + L-Selenocysteine <=> L-Selenocystathionine + Orthophosphate (R04944, EC 2.5.1.48). Catalysed by cystathionine gamma-synthase: AFUA_3G05480.
* L-Selenocystathionine <=> Selenohomocysteine. L-Selenocystathionine + H2O <=> Selenohomocysteine + Ammonia + Pyruvate (R04941, EC 4.4.1.13). Catalysed by cysteine-S-conjugate beta-lyase: AFUA_4G03950.
* Selenohomocysteine <=> L-Selenomethionine. Selenohomocysteine + 5-Methyltetrahydropteroyltri-L-glutamate <=> L-Selenomethionine + Tetrahydropteroyltri-L-glutamate (R09365, EC 2.1.1.14). Catalysed by 5-methyltetrahydropteroyltriglutamate--homocysteine methyltransferase: AFUA_4G07360.
* L-Selenomethionine <=> Methaneselenol. L-Selenomethionine + H2O <=> Methaneselenol + Ammonia + 2-Oxobutanoate (R04770, EC 4.4.1.1). Catalysed by cystathionine gamma-lyase: AFUA_8G04340.
* L-Selenomethionine <=> Selenomethionyl-tRNA(Met). ATP + L-Selenomethionine + tRNA(Met) <=> AMP + Diphosphate + Selenomethionyl-tRNA(Met) (R04773, EC 6.1.1.10). Catalysed by methionyl-tRNA synthetase: AFUA_1G09010, AFUA_4G07820.
* L-Selenocysteine <=> L-Selenocystathionine. O-Succinyl-L-homoserine + L-Selenocysteine <=> L-Selenocystathionine + Succinate (R04946, EC 2.5.1.48). Catalysed by cystathionine gamma-synthase: AFUA_3G05480.
* GA2 <=> Lactosylceramide. GA2 + H2O <=> Lactosylceramide + N-Acetyl-D-galactosamine (R03492, EC 3.2.1.52). Catalysed by hexosaminidase: AFUA_2G00640, AFUA_8G05020.
* trans-3-Chloroacrylic acid <=> trans-3-Chloroallyl aldehyde. trans-3-Chloroallyl aldehyde + H2O <=> trans-3-Chloroacrylic acid + 2 H+ (R05237, EC 1.2.1.3). Catalysed by aldehyde dehydrogenase (NAD+): AFUA_2G00720, AFUA_4G08600, AFUA_6G11430, AFUA_7G01000, AFUA_8G02310.
* trans-3-Chloroallyl aldehyde <=> trans-3-Chloro-2-propene-1-ol. trans-3-Chloro-2-propene-1-ol + NAD+ <=> trans-3-Chloroallyl aldehyde + NADH + H+ (R05233, EC 1.1.1.1). Catalysed by S-(hydroxymethyl)glutathione dehydrogenase / alcohol dehydrogenase: AFUA_2G01040; alcohol dehydrogenase, propanol-preferring: AFUA_2G04590, AFUA_5G06240, AFUA_7G01010, AFUA_7G04380.
* cis-3-Chloroacrylic acid <=> cis-3-Chloroallyl aldehyde. cis-3-Chloroallyl aldehyde + H2O <=> cis-3-Chloroacrylic acid + 2 H+ (R05238, EC 1.2.1.3). Catalysed by aldehyde dehydrogenase (NAD+): AFUA_2G00720, AFUA_4G08600, AFUA_6G11430, AFUA_7G01000, AFUA_8G02310.
* cis-3-Chloroallyl aldehyde <=> cis-3-Chloro-2-propene-1-ol. cis-3-Chloro-2-propene-1-ol + NAD+ <=> cis-3-Chloroallyl aldehyde + NADH + H+ (R05234, EC 1.1.1.1). Catalysed by S-(hydroxymethyl)glutathione dehydrogenase / alcohol dehydrogenase: AFUA_2G01040; alcohol dehydrogenase, propanol-preferring: AFUA_2G04590, AFUA_5G06240, AFUA_7G01010, AFUA_7G04380.
* Chloroacetic acid <=> Chloroacetaldehyde. Chloroacetaldehyde + NAD+ + H2O <=> Chloroacetic acid + NADH + H+ (R05286, EC 1.2.1.3). Catalysed by aldehyde dehydrogenase (NAD+): AFUA_2G00720, AFUA_4G08600, AFUA_6G11430, AFUA_7G01000, AFUA_8G02310.
* 1-Phosphatidyl-1D-myo-inositol 3,5-bisphosphate <=> 1-Phosphatidyl-1D-myo-inositol 3-phosphate. ATP + 1-Phosphatidyl-1D-myo-inositol 3-phosphate <=> ADP + 1-Phosphatidyl-1D-myo-inositol 3,5-bisphosphate (R05802, EC 2.7.1.150). Catalysed by 1-phosphatidylinositol-3-phosphate 5-kinase: AFUA_6G07440.
* L-Allothreonine <=> Glycine. L-Allothreonine <=> Glycine + Acetaldehyde (R06171, EC 4.1.2.48). Catalysed by threonine aldolase: AFUA_2G14930, AFUA_7G06540.
* D-Arabitol <=> D-Xylulose. D-Arabitol + NADP+ <=> D-Xylulose + NADPH + H+ (R07143, EC 1.1.1.287). Catalysed by D-arabinitol dehydrogenase (NADP+): AFUA_1G04620.
* D-Arabitol <=> D-Ribulose. D-Arabitol + NADP+ <=> D-Ribulose + NADPH + H+ (R07144, EC 1.1.1.287). Catalysed by D-arabinitol dehydrogenase (NADP+): AFUA_1G04620.
* D-Sorbitol <=> L-Sorbose. D-Sorbitol + NADP+ <=> L-Sorbose + NADPH + H+ (R07346, EC 1.1.1.289). Catalysed by sorbose reductase: AFUA_2G15430, AFUA_5G09400.
* 1-(1-Alkenyl)-sn-glycero-3-phosphoethanolamine <=> O-1-Alk-1-enyl-2-acyl-sn-glycero-3-phosphoethanolamine. O-1-Alk-1-enyl-2-acyl-sn-glycero-3-phosphoethanolamine + H2O <=> 1-(1-Alkenyl)-sn-glycero-3-phosphoethanolamine + Carboxylate (R07379, EC 3.1.1.4). Catalysed by TAG lipase / steryl ester hydrolase / phospholipase A2 / LPA acyltransferase: AFUA_4G08440; cytosolic phospholipase A2: AFUA_2G11970.
* (R)-Lipoate <=> Lipoyl-AMP. ATP + (R)-Lipoate <=> Diphosphate + Lipoyl-AMP (R07770, EC 6.3.1.20). Catalysed by lipoate---protein ligase: AFUA_1G06950.
* Phosphatidylinositol-3,4,5-trisphosphate <=> 1-Phosphatidyl-1D-myo-inositol 3,4-bisphosphate. Phosphatidylinositol-3,4,5-trisphosphate + H2O <=> 1-Phosphatidyl-1D-myo-inositol 3,4-bisphosphate + Orthophosphate (R09827, EC 3.1.3.36). Catalysed by inositol polyphosphate 5-phosphatase INPP5B/F: AFUA_5G07860; synaptojanin: AFUA_7G03680.
* 1D-chiro-Inositol <=> 1-Keto-D-chiro-inositol. 1D-chiro-Inositol + NAD+ <=> 1-Keto-D-chiro-inositol + NADH + H+ (R09951, EC 1.1.1.369). Catalysed by myo-inositol 2-dehydrogenase / D-chiro-inositol 1-dehydrogenase: AFUA_2G10240.
* Linamarin <=> Acetone cyanohydrin. Linamarin + H2O <=> Acetone cyanohydrin + beta-D-Glucose (R10040, EC 3.2.1.21). Catalysed by beta-glucosidase: AFUA_1G14710, AFUA_1G16400, AFUA_3G12600, AFUA_6G14600; beta-glucosidase: AFUA_1G05770, AFUA_1G17410, AFUA_3G00230, AFUA_5G07080, AFUA_5G07190, AFUA_6G03570, AFUA_6G08700, AFUA_6G11910, AFUA_6G12010, AFUA_6G14490, AFUA_7G00240, AFUA_7G06140, AFUA_8G02100.
* Propan-2-ol <=> Acetone. Propan-2-ol + NAD+ <=> Acetone + NADH + H+ (R10703, EC 1.1.1.-). Catalysed by alcohol dehydrogenase: AFUA_3G00620, AFUA_5G00300.
* L-Rhamnose <=> L-Rhamnono-1,4-lactone. L-Rhamnose + NADP+ <=> L-Rhamnono-1,4-lactone + NADPH + H+ (R10788, EC 1.1.1.377, 1.1.1.378). Catalysed by L-rhamnose 1-dehydrogenase: AFUA_7G04360.
* Very-long-chain (3R)-3-hydroxyacyl-CoA <=> Very-long-chain 3-oxoacyl-CoA. Very-long-chain (3R)-3-hydroxyacyl-CoA + NADP+ <=> Very-long-chain 3-oxoacyl-CoA + NADPH + H+ (R10826, EC 1.1.1.330). Catalysed by 17beta-estradiol 17-dehydrogenase / very-long-chain 3-oxoacyl-CoA reductase: AFUA_2G11540.
* Very-long-chain (3R)-3-hydroxyacyl-CoA <=> Very-long-chain trans-2,3-dehydroacyl-CoA. Very-long-chain (3R)-3-hydroxyacyl-CoA <=> Very-long-chain trans-2,3-dehydroacyl-CoA + H2O (R10827, EC 4.2.1.134). Catalysed by very-long-chain (3R)-3-hydroxyacyl-CoA dehydratase: AFUA_4G10270.
* L-Allothreonine <=> L-2-Amino-3-oxobutanoic acid. L-Allothreonine + NADP+ <=> L-2-Amino-3-oxobutanoic acid + NADPH + H+ (R10851, EC 1.1.1.381). Catalysed by 3-hydroxy acid dehydrogenase / malonic semialdehyde reductase: AFUA_5G11240.
* 1-Phosphatidyl-1D-myo-inositol 3,5-bisphosphate <=> 1-Phosphatidyl-1D-myo-inositol 5-phosphate. 1-Phosphatidyl-1D-myo-inositol 3,5-bisphosphate + H2O <=> 1-Phosphatidyl-1D-myo-inositol 5-phosphate + Orthophosphate (R10928, EC 3.1.3.95). Catalysed by myotubularin-related protein 6/7/8: AFUA_1G05640.
* (S)-2-Aminobutanoate <=> 2-Oxobutanoate. (S)-2-Aminobutanoate + 2-Oxoglutarate <=> 2-Oxobutanoate + L-Glutamate (R10991, EC 2.6.1.42). Catalysed by branched-chain amino acid aminotransferase: AFUA_1G01680, AFUA_2G10420, AFUA_4G06160.
* (S)-2-Aminobutanoate <=> gamma-L-Glutamyl-L-2-aminobutyrate. ATP + L-Glutamate + (S)-2-Aminobutanoate <=> ADP + Orthophosphate + gamma-L-Glutamyl-L-2-aminobutyrate (R10993, EC 6.3.2.2). Catalysed by glutamate---cysteine ligase catalytic subunit: AFUA_3G13900; glutamate---cysteine ligase regulatory subunit: AFUA_3G14280.
* gamma-L-Glutamyl-L-2-aminobutyrate <=> Ophthalmate. ATP + gamma-L-Glutamyl-L-2-aminobutyrate + Glycine <=> ADP + Orthophosphate + Ophthalmate (R10994, EC 6.3.2.3). Catalysed by glutathione synthase: AFUA_5G06610.
* L-Rhamnose <=> L-Rhamnono-1,4-lactone. L-Rhamnose + NAD+ <=> L-Rhamnono-1,4-lactone + NADH + H+ (R10995, EC 1.1.1.378). Catalysed by L-rhamnose 1-dehydrogenase: AFUA_7G04360.
* (R)-Lipoate <=> Enzyme N6-(lipoyl)lysine. ATP + (R)-Lipoate + [Lipoyl-carrier protein]-L-lysine <=> Protein N6-(lipoyl)lysine + AMP + Diphosphate (R11143, EC 6.3.1.20). Catalysed by lipoate---protein ligase: AFUA_1G06950.
* Isomaltose <=> D-Glucose. Isomaltose + H2O <=> alpha-D-Glucose + D-Glucose (R01718, EC 3.2.1.10). Catalysed by oligo-1,6-glucosidase: AFUA_2G11620, AFUA_7G06380, AFUA_8G07070.
* 1-Phosphatidyl-1D-myo-inositol 3,5-bisphosphate <=> 1-Phosphatidyl-1D-myo-inositol 3-phosphate. 1-Phosphatidyl-1D-myo-inositol 3,5-bisphosphate + H2O <=> 1-Phosphatidyl-1D-myo-inositol 3-phosphate + Orthophosphate (R12124, EC 3.1.3.-). Catalysed by phosphatidylinositol 3,5-bisphosphate 5-phosphatase: AFUA_2G16640.
* Polyprenol <=> Dolichol. Dolichol + NADP+ <=> Polyprenol + NADPH + H+ (R12299, EC 1.3.1.94). Catalysed by 3-oxo-5-alpha-steroid 4-dehydrogenase 3 / polyprenol reductase: AFUA_1G05470.
* Dolichal <=> ditrans,polycis-Polyprenal. Dolichal + NADP+ <=> ditrans,polycis-Polyprenal + NADPH + H+ (R13444, EC 1.3.1.94). Catalysed by 3-oxo-5-alpha-steroid 4-dehydrogenase 3 / polyprenol reductase: AFUA_1G05470.
* (R)-Lipoate <=> Lipoylprotein. ATP + (R)-Lipoate + Glycine cleavage system H <=> Lipoylprotein + AMP + Diphosphate (R12433, EC 6.3.1.20). Catalysed by lipoate---protein ligase: AFUA_1G06950.
* Dihydrolipoate <=> Dihydrolipoyl-AMP. ATP + Dihydrolipoate <=> Dihydrolipoyl-AMP + Diphosphate (R12434). Catalysed by lipoate---protein ligase: AFUA_1G06950.
* C22972 <=> C22966 + Hexadecanoic acid. C22972 + H2O <=> C22966 + Hexadecanoic acid (R12687, EC 3.-.-.-). Catalysed by GPI inositol-deacylase: AFUA_7G05540.
* C22966 <=> C22967. C22966 + H2O <=> C22967 + Unsaturated fatty acid (R13395, EC 3.1.1.-). Catalysed by post-GPI attachment to proteins factor 3: AFUA_1G06200.
* Daidzin <=> Daidzein. Daidzin + H2O <=> Daidzein + beta-D-Glucose (R13051, EC 3.2.1.21). Catalysed by beta-glucosidase: AFUA_1G05770, AFUA_1G17410, AFUA_3G00230, AFUA_5G07080, AFUA_5G07190, AFUA_6G03570, AFUA_6G08700, AFUA_6G11910, AFUA_6G12010, AFUA_6G14490, AFUA_7G00240, AFUA_7G06140, AFUA_8G02100.
* beta-D-Fructose 2,6-bisphosphate <=> D-Fructose 6-phosphate. ATP + D-Fructose 6-phosphate <=> ADP + beta-D-Fructose 2,6-bisphosphate (R13202, EC 2.7.1.105). Catalysed by 6-phosphofructo-2-kinase: AFUA_1G07220.
* (GlcN)1 (Man)4 (EtN)1 (P)1 (protein)1 (Cer)1 (Ino-P)1 <=> (GlcN)1 (Man)5 (EtN)1 (P)1 (protein)1 (Cer)1 (Ino-P)1. GDP-D-mannose + G13356 <=> GDP + G13357 (R13393, EC 2.4.1.-). Catalysed by alpha1,3-mannosyltransferase: AFUA_7G05020.
* Acyl-[acyl-carrier protein] + Malonyl-[acyl-carrier protein] <=> 3-Oxoacyl-[acyl-carrier protein] + CO2 + Acyl-carrier protein (R02768, EC 2.3.1.179). Catalysed by 3-oxoacyl-[acyl-carrier-protein] synthase II: AFUA_2G05760.

Other genes on the map
* AFUA_5G10610: ubiquinol-cytochrome c reductase iron-sulfur subunit precursor [K00411; EC 7.1.1.8]
* AFUA_1G02070: cytochrome C1/Cyt1 [K00413]
* AFUA_5G04210: ubiquinol-cytochrome C reductase complex core protein 2 [K00415]
* AFUA_4G11390: ubiquinol-cytochrome c reductase complex 17 kd protein [K00416]
* AFUA_4G06790: ubiquinol-cytochrome c reductase complex 14 kDa protein [K00417]
* AFUA_1G13480: ubiquinol-cytochrome C reductase complex subunit UcrQ, putative [K00418]
* AFUA_7G05920: stearic acid desaturase (SdeA) [K00507; EC 1.14.19.1]
* AFUA_1G02480: P-type ATPase [K01535; EC 7.1.2.1]
* AFUA_3G07640: plasma membrane H+-ATPase Pma1 [K01535; EC 7.1.2.1]
* AFUA_5G03550: plasma membrane H(+)ATPase [K01535; EC 7.1.2.1]
* AFUA_8G05440: mitochondrial ATPase subunit ATP4 [K02127]
* AFUA_4G09360: ATP synthase subunit ATP9 [K02128]
* AFUA_8G05320: mitochondrial F1 ATPase subunit alpha [K02132]
* AFUA_5G10550: ATP synthase F1, beta subunit [K02133; EC 7.1.2.2]
* AFUA_1G03100: ATP synthase delta chain, mitochondrial precursor, putative [K02134]
* AFUA_2G09310: Mitochondrial ATP synthase epsilon chain domain-containing protein [K02135]
* AFUA_1G03510: ATP synthase gamma chain, mitochondrial precursor, putative [K02136]
* AFUA_2G12400: ATP synthase oligomycin sensitivity conferral protein, putative [K02137]
* AFUA_6G03810: ATP synthase D chain, mitochondrial [K02138]
* AFUA_2G05510: mitochondrial F1F0 ATP synthase subunit F (Atp17), putative [K02139]
* AFUA_1G16280: mitochondrial F1F0-ATP synthase g subunit [K02140]
* AFUA_3G10630: mitochondrial F1F0 ATP synthase subunit Atp14 [K02141]
* AFUA_2G02275: mitochondrial F1F0 ATP synthase subunit Atp18 [K02142]
* AFUA_1G10670: Vacuolar ATP synthase subunit H [K02144]
* AFUA_5G02370: vacuolar ATP synthase catalytic subunit A [K02145; EC 7.1.2.2]
* AFUA_3G13390: vacuolar ATP synthase subunit d [K02146]
* AFUA_2G13240: V-type ATPase, B subunit [K02147]
* AFUA_1G10810: vacuolar ATP synthase subunit c [K02148]
* AFUA_5G11920: vacuolar ATP synthase subunit D [K02149]
* AFUA_6G02090: ATP synthase subunit E [K02150]
* AFUA_2G11330: V-type ATPase F subunit [K02151]
* AFUA_7G02020: hypothetical protein [K02152]
* AFUA_4G11300: vacuolar ATPase 98 kDa subunit [K02154]
* AFUA_3G12370: vacuolar ATP synthase 16 kDa proteolipid subunit, putative [K02155]
* AFUA_5G08560: vacuolar ATPase proteolipid subunit c [K02155]
* AFUA_2G12260: cytochrome c oxidase assembly protein Cox11 [K02258]
* AFUA_3G07690: cytochrome c oxidase copper chaperone Cox17 [K02260]
* AFUA_5G10560: cytochrome c oxidase subunit V [K02263]
* AFUA_5G02750: cytochrome c oxidase subunit Va [K02264]
* AFUA_2G03010: cytochrome c subunit Vb [K02265]
* AFUA_3G06190: cytochrome c oxidase subunit VIa [K02266]
* AFUA_2G13010: cytochrome c oxidase polypeptide vib [K02267]
* AFUA_3G14440: cytochrome c oxidase family protein [K02269]
* AFUA_4G07150: cytochrome c subunit [K02272]
* AFUA_1G00480: glucosamine-6-phosphate deaminase [K02564; EC 3.5.99.6]
* AFUA_8G04070: glucosamine-6-phosphate deaminase [K02564; EC 3.5.99.6]
* AFUA_2G15560: V-ATPase proteolipid subunit Ppa1 [K03661]
* AFUA_1G11960: alternative NADH-dehydrogenase [K03885; EC 1.6.5.9]
* AFUA_2G05450: NADH-ubiquinone oxidoreductase 64 kDa subunit [K03885; EC 1.6.5.9]
* AFUA_2G05500: NADH-ubiquinone oxidoreductase 18 kDa subunit [K03937]
* AFUA_1G05820: hypothetical protein [K03938]
* AFUA_5G02080: NADH-ubiquinone oxidoreductase [K03939]
* AFUA_6G02960: NADH-ubiquinone oxidoreductase 105 kDa subunit [K03946]
* AFUA_2G10600: NADH-ubiquinone oxidoreductase 299 kDa subunit, putative [K03949]
* AFUA_6G04620: NADH-ubiquinone oxidoreductase B14 subunit [K03950]
* AFUA_1G12290: NADH-ubiquinone oxidoreductase 19 kDa subunit [K03952]
* AFUA_6G12790: NADH-ubiquinone oxidoreductase 39 kDa subunit [K03953]
* AFUA_1G06620: acyl carrier protein [K03955]
* AFUA_5G07380: NADH-ubiquinone oxidoreductase B12 subunit [K03959]
* AFUA_3G13910: NADH-ubiquinone oxidoreductase B18 subunit [K03963]
* AFUA_7G02360: hypothetical protein [K03964]
* AFUA_6G12760: GPI transamidase component (GAA1) [K05289]
* AFUA_1G15130: GPI anchor transamidase [K05290]
* AFUA_6G07180: GPI transamidase component PIG-S [K05291]
* AFUA_6G09020: GPI transamidase component Gpi16 [K05292]
* AFUA_4G08200: GPI transamidase component PIG-U [K05293]
* AFUA_2G01450: alpha-1,6 mannosyltransferase subunit (Mnn9) [K05529; EC 2.4.1.232]
* AFUA_2G14910: alpha-1,6-mannosyltransferase subunit [K05531; EC 2.4.1.-]
* AFUA_4G10750: alpha-1,6-mannosyltransferase subunit [K05532; EC 2.4.1.-]
* AFUA_2G15910: mannan polymerase II complex ANP1 subunit Anp1, putative [K05533; EC 2.4.1.-]
* AFUA_5G13090: alpha-1,2-mannosyltransferase [K05535; EC 2.4.1.-]
* AFUA_6G04450: alpha-1,2-mannosyltransferase (Mnn2) [K05535; EC 2.4.1.-]
* AFUA_2G13110: cytochrome c [K08738]
* AFUA_1G12530: oleate delta-12 desaturase [K10256; EC 1.14.19.6, 1.14.19.22]
* AFUA_7G05800: fructose-2,6-bisphosphatase [K19029; EC 2.7.1.105, 3.1.3.46]
* AFUA_6G05100: 6-phosphofructo-2-kinase [K19030; EC 2.7.1.105, 3.1.3.46]
* AFUA_3G12620: acyl-CoA:6-aminopenicillanic-acid-acyltransferase, putative [K19200]
* AFUA_2G04020: alpha,alpha-trehalose phosphate synthase subunit, putative [K22337]
* AFUA_7G03940: alpha,alpha-trehalose phosphate synthase subunit TPS3, putative [K22337]
* AFUA_6G03050: oleate delta-12 desaturase [K22993; EC 1.14.19.6, 1.14.19.-]
* AFUA_2G05040: glycerol:H+ symporter (Gup1) [K25162]
* AFUA_3G09740: integral plasma membrane protein [K27881]

The pathway described above: Metabolic pathways - Aspergillus fumigatus
KEGG pathway afm01100

Modules complete in this genome
* Valine/isoleucine biosynthesis, pyruvate => valine / 2-oxobutanoate => isoleucine (M00019)
* Serine biosynthesis, glycerate-3P => serine (M00020)
* Shikimate pathway, phosphoenolpyruvate + erythrose-4P => chorismate (M00022)
* Tryptophan biosynthesis, chorismate => tryptophan (M00023)
* Phenylalanine biosynthesis, chorismate => phenylpyruvate => phenylalanine (M00024)
* Tyrosine biosynthesis, chorismate => HPP => tyrosine (M00025)
* GABA (gamma-Aminobutyrate) shunt (M00027)
* C10-C20 isoprenoid biosynthesis, non-plant eukaryotes (M00367)
* Histidine biosynthesis, PRPP => histidine (M00026)
* Ornithine biosynthesis, glutamate => ornithine (M00028)
* Lysine biosynthesis, AAA pathway, 2-oxoglutarate => 2-aminoadipate => lysine (M00030)
* Methionine degradation (M00035)
* Ubiquinone biosynthesis, eukaryotes, 4-hydroxybenzoate + polyprenyl-PP => ubiquinone (M00128)
* De novo purine biosynthesis, PRPP + glutamine => IMP (M00048)
* Adenine ribonucleotide biosynthesis, IMP => ADP,ATP (M00049)
* Guanine ribonucleotide biosynthesis, IMP => GDP,GTP (M00050)
* De novo pyrimidine biosynthesis, glutamine (+ PRPP) => UMP (M00051)
* Pyrimidine ribonucleotide biosynthesis, UMP => UDP/UTP,CDP/CTP (M00052)
* Polyamine biosynthesis, arginine => ornithine => putrescine (M00134)
* Formaldehyde assimilation, xylulose monophosphate pathway (M00344)
* Deoxyribonucleotide biosynthesis, ADP/GDP/CDP/UDP => dATP/dGTP/dCTP/dUTP (M00053)
* Leucine degradation, leucine => acetoacetate + acetyl-CoA (M00036)
* beta-Oxidation, acyl-CoA synthesis (M00086)
* C1-unit interconversion, eukaryotes (M00141)
* N-glycan precursor biosynthesis (M00055)
* Cysteine biosynthesis, homocysteine + serine => cysteine (M00338)
* Tyrosine degradation, tyrosine => homogentisate (M00044)
* NADH dehydrogenase (ubiquinone) Fe-S protein/flavoprotein complex, mitochondria (M00143)
* Succinate dehydrogenase (ubiquinone) (M00148)
* Citrate cycle, first carbon oxidation, oxaloacetate => 2-oxoglutarate (M00010)
* Citrate cycle, second carbon oxidation, 2-oxoglutarate => oxaloacetate (M00011)
* Glyoxylate cycle (M00012)
* Glycolysis, core module involving three-carbon compounds (M00002)
* Gluconeogenesis, oxaloacetate => fructose-6P (M00003)
* Pentose phosphate pathway (Pentose phosphate cycle) (M00004)
* PRPP biosynthesis, ribose-5P => PRPP (M00005)
* Lysine biosynthesis, 2-oxoglutarate => 2-oxoadipate (M00433)
* Pentose phosphate pathway, oxidative phase, glucose-6P => ribulose-5P (M00006)
* Glycolysis (Embden-Meyerhof pathway), glucose => pyruvate (M00001)
* Glutathione biosynthesis, glutamate => glutathione (M00118)
* Fatty acid elongation in endoplasmic reticulum (M00415)
* Pentose phosphate pathway, non-oxidative phase, fructose-6P => ribose-5P (M00007)
* Citrate cycle (TCA cycle, Krebs cycle) (M00009)
* Ergocalciferol biosynthesis, FPP => ergosterol/ergocalciferol (M00102)
* Malonate semialdehyde pathway, propanoyl-CoA => acetyl-CoA (M00013)
* Proline biosynthesis, glutamate => proline (M00015)
* Methionine biosynthesis, aspartate => homoserine => methionine (M00017)
* Threonine biosynthesis, aspartate => homoserine => threonine (M00018)
* Biotin biosynthesis, pimeloyl-ACP/CoA => biotin (M00123)
* C5 isoprenoid biosynthesis, mevalonate pathway (M00095)
* Acylglycerol degradation (M00098)
* Sphingosine biosynthesis (M00099)
* Sphingosine degradation (M00100)
* Assimilatory sulfate reduction, sulfate => H2S (M00176)
* UDP-Glc biosynthesis, Glc => UDP-Glc (M00549)
* Glycine cleavage system (M00621)
* Galacturonate degradation, fungi, galacturonate => glycerol (M00630)
* Galactose degradation, Leloir pathway, galactose => alpha-D-glucose-1P (M00632)
* Assimilatory nitrate reduction, nitrate => ammonia (M00531)
* UDP-Gal biosynthesis, Gal => UDP-Gal (M00554)
* N-glycosylation by oligosaccharyltransferase (M00072)
* N-glycan precursor trimming (M00073)
* Isoleucine biosynthesis, threonine => 2-oxobutanoate => isoleucine (M00570)
* Leucine biosynthesis, 2-oxoisovalerate => 2-oxoisocaproate (M00432)
* Pectin degradation (M00081)
* Fatty acid biosynthesis, initiation (M00082)
* Fatty acid biosynthesis, elongation (M00083)
* Pyruvate oxidation, pyruvate => acetyl-CoA (M00307)
* Triacylglycerol biosynthesis (M00089)
* Phosphatidylcholine (PC) biosynthesis, PE => PC (M00091)
* Phosphatidylethanolamine (PE) biosynthesis, ethanolamine => PE (M00092)
* Phosphatidylethanolamine (PE) biosynthesis, PA => PS => PE (M00093)
* Ceramide biosynthesis (M00094)
* Heme biosynthesis, animals and fungi, glycine => heme (M00868)
* Arginine biosynthesis, ornithine => arginine (M00844)
* Glycogen degradation, glycogen => glucose-6P (M00855)
* Glycogen biosynthesis, glucose-1P => glycogen/starch (M00854)
* Lipoic acid biosynthesis, eukaryotes, octanoyl-ACP => dihydrolipoyl-H (M00882)
* Molybdenum cofactor biosynthesis, GTP => molybdenum cofactor (M00880)
* UDP-GlcNAc biosynthesis, eukaryotes, Fru-6P => UDP-GlcNAc (M00892)
* Pyrimidine deoxyribonucleotide biosynthesis, UDP => dTTP (M00938)
* Fumagillin biosynthesis, farnesyl-PP => fumagillin (M00969)
* Fumiquinazoline biosynthesis, tryptophan + alanine + anthranilate => fumiquinazoline (M00901)
* Adenine ribonucleotide degradation, AMP => Urate (M00958)
* Pyridoxal phosphate biosynthesis, R5P + glyceraldehyde-3P + glutamine => pyridoxal-P (M00916)
* Chanoclavine aldehyde biosynthesis, tryptophan => chanoclavine-I aldehyde (M00963)
* Thiamine biosynthesis, pyridoxal-5P => TMP/thiamine/TPP (M00898)
* Fumigaclavine biosynthesis, chanoclavine-I aldehyde => fumigaclavine C (M00964)
* Ergothioneine biosynthesis, fungi, histidine => ergothioneine (M01061)
* Ferricrocin biosynthesis, ornithine => ferricrocin (M01070)
* Fusarinine C biosynthesis, ornithine => fusarinine C (M01071)
* UDP-Galf biosynthesis, UDP-Glc => UDP-Galf (M01004)
* GDP-Man biosynthesis, Man => GDP-Man (M01015)
* GDP-Man biosynthesis, Fru-6P => GDP-Man (M01000)

Related pathways
* Glycolysis / Gluconeogenesis; Citrate cycle (TCA cycle); Pentose phosphate pathway; Pentose and glucuronate interconversions; Fructose and mannose metabolism; Galactose metabolism; Ascorbate and aldarate metabolism; Fatty acid biosynthesis; Fatty acid elongation; Fatty acid degradation; Steroid biosynthesis; Ubiquinone and other terpenoid-quinone biosynthesis; Oxidative phosphorylation; Arginine biosynthesis; Purine metabolism; Caffeine metabolism; Pyrimidine metabolism; Alanine, aspartate and glutamate metabolism; Aflatoxin biosynthesis; Glycine, serine and threonine metabolism; Monobactam biosynthesis; Cysteine and methionine metabolism; Valine, leucine and isoleucine degradation; Valine, leucine and isoleucine biosynthesis; Lysine biosynthesis; Lysine degradation; Penicillin and cephalosporin biosynthesis; Arginine and proline metabolism; Carbapenem biosynthesis; Histidine metabolism; Tyrosine metabolism; Phenylalanine metabolism; Tryptophan metabolism; Phenylalanine, tyrosine and tryptophan biosynthesis; Indole diterpene alkaloid biosynthesis; Staurosporine biosynthesis; beta-Alanine metabolism; Taurine and hypotaurine metabolism; Phosphonate and phosphinate metabolism; Selenocompound metabolism; Cyanoamino acid metabolism; D-Amino acid metabolism; Glutathione metabolism; Starch and sucrose metabolism; N-Glycan biosynthesis; Other glycan degradation; Various types of N-glycan biosynthesis; Other types of O-glycan biosynthesis; Mannose type O-glycan biosynthesis; Amino sugar and nucleotide sugar metabolism; Glycosaminoglycan degradation; Glycerolipid metabolism; Inositol phosphate metabolism; Glycosylphosphatidylinositol (GPI)-anchor biosynthesis; Glycerophospholipid metabolism; Ether lipid metabolism; Arachidonic acid metabolism; Linoleic acid metabolism; alpha-Linolenic acid metabolism; Sphingolipid metabolism; Glycosphingolipid biosynthesis - globo and isoglobo series; Pyruvate metabolism; Glyoxylate and dicarboxylate metabolism; Propanoate metabolism; Butanoate metabolism; C5-Branched dibasic acid metabolism; One carbon pool by folate; Methane metabolism; Carbon fixation by Calvin cycle; Thiamine metabolism; Riboflavin metabolism; Vitamin B6 metabolism; Nicotinate and nicotinamide metabolism; Pantothenate and CoA biosynthesis; Biotin metabolism; Lipoic acid metabolism; Folate biosynthesis; Atrazine degradation; Porphyrin metabolism; Terpenoid backbone biosynthesis; Indole alkaloid biosynthesis; Carotenoid biosynthesis; Sesquiterpenoid and triterpenoid biosynthesis; Nitrogen metabolism; Sulfur metabolism; Biosynthesis of various other secondary metabolites; Biosynthesis of various antibiotics; Biosynthesis of various plant secondary metabolites; Biosynthesis of unsaturated fatty acids; Biosynthesis of siderophore group nonribosomal peptides
